One carbon pool by folate in Azospirillum lipoferum 4B
Subsystem of KBase model GCF_000283655.1, a genome-scale metabolic model of Azospirillum lipoferum 4B. It holds 7 reactions and 5 genes.
The model file names no subsystems; reactions are grouped by the subsystem or pathway that their identifiers have in BiGG, VMH, KEGG or MetaCyc, so a group may be only a fragment of its pathway.

1. 5-methyltetrahydrofolate:NADP+ oxidoreductase, EC 1.5.1.20
   NADP + 5-Methyltetrahydrofolate <=> NADPH + H+ + 5-10-Methylenetetrahydrofolate  (cytosol)
   Genes: AZOLI_RS03245
   KEGG R01224

2. 5,10-methylenetetrahydrofolate:NADP+ oxidoreductase, EC 1.5.1.5
   NADP + 5-10-Methylenetetrahydrofolate <=> NADPH + 5-10-Methenyltetrahydrofolate  (cytosol)
   Genes: AZOLI_RS12740
   KEGG R01220

3. 5,10-Methenyltetrahydrofolate 5-hydrolase(decyclizing), EC 3.5.4.9
   H2O + 5-10-Methenyltetrahydrofolate <=> H+ + 10-Formyltetrahydrofolate  (cytosol)
   Genes: AZOLI_RS12740
   KEGG R01655

4. 5-methyltetrahydrofolate:NAD+ oxidoreductase, EC 1.5.1.20
   NAD + 5-Methyltetrahydrofolate <=> NADH + H+ + 5-10-Methylenetetrahydrofolate  (cytosol)
   Genes: AZOLI_RS03245
   KEGG R07168

5. 5-Formyltetrahydrofolate cyclo-ligase (ADP-forming), EC 6.3.3.2
   ATP + 5-Formyltetrahydrofolate => ADP + Phosphate + 5-10-Methenyltetrahydrofolate  (cytosol)
   Genes: AZOLI_RS03525
   KEGG R02301

6. 5,6,7,8-Tetrahydrofolate:NADP+ oxidoreductase, EC 1.5.1.3
   NADP + Tetrahydrofolate <=> NADPH + H+ + Dihydrofolate  (cytosol)
   Genes: AZOLI_RS05615 or AZOLI_RS13190
   KEGG R00939

7. Dihydrofolate:NADP+ oxidoreductase, EC 1.5.1.3
   NADP + Dihydrofolate <=> NADPH + H+ + Folate  (cytosol)
   Genes: AZOLI_RS05615 or AZOLI_RS13190
   KEGG R02236